Spodoptera littoralis pheromone biosynthesis in an organism or community that the file does not name
Subsystem of output (mishakula-group/BioEMMA_article), a genome-scale metabolic model of an organism or community that the file does not name. It holds 35 reactions and 10 genes.

- 3-Hydroxypropanoyl-CoA <=> H2O + Acrylyl-CoA in the cytosol. 3-Hydroxypropionyl-CoA hydro-lyase (EC 4.2.1.17), encoded by (GJPNBCKF_01067 or GJPNBCKF_03124) and (GJPNBCKF_03970 or GJPNBCKF_03971).
- Acetyl-CoA + Myristoyl-CoA <=> CoA + 3-Oxopalmitoyl-CoA in the cytosol. myristoyl-CoA:acetylCoA C-myristoyltransferase (EC 2.3.1.16), encoded by GJPNBCKF_00898 or GJPNBCKF_00947 or GJPNBCKF_01068 or GJPNBCKF_03123 or GJPNBCKF_03967.
- NAD + (S)-3-Hydroxyhexadecanoyl-CoA <=> H+ + NADH + 3-Oxopalmitoyl-CoA in the cytosol. (S)-3-Hydroxyhexadecanoyl-CoA:NAD+ oxidoreductase (EC 1.1.1.35), encoded by (GJPNBCKF_01067 or GJPNBCKF_03124) and GJPNBCKF_03969.
- 3-Hydroxyisovaleryl-CoA <=> H2O + H+ + Dimethylacryloyl-CoA in the cytosol. 3-Hydroxyisopentyl-CoA hydro-lyase (EC 4.2.1.17), encoded by (GJPNBCKF_01067 or GJPNBCKF_03124) and (GJPNBCKF_03970 or GJPNBCKF_03971).
- (S)-3-Hydroxydodecanoyl-CoA <=> H2O + (2E)-Dodecenoyl-CoA in the cytosol. (S)-3-Hydroxydodecanoyl-CoA hydro-lyase (EC 4.2.1.17), encoded by (GJPNBCKF_01067 or GJPNBCKF_03124) and (GJPNBCKF_03970 or GJPNBCKF_03971).
- 2-methyl-3-hydroxy-butyryl-CoA <=> H2O + Tiglyl-CoA in the cytosol. (2S,3S)-3-Hydroxy-2-methylbutanoyl-CoA hydro-liase (EC 4.2.1.17), encoded by (GJPNBCKF_01067 or GJPNBCKF_03124) and (GJPNBCKF_03970 or GJPNBCKF_03971).
- H2O + H+ + Tiglyl-CoA <=> 3-Hydroxy-2-methyl-butyryl-CoA in the cytosol. Enoyl-CoA-hydratase-1 (EC 4.2.1.17), encoded by (GJPNBCKF_01067 or GJPNBCKF_03124) and (GJPNBCKF_03970 or GJPNBCKF_03971).
- H2O + Methacrylyl-CoA <=> (S)-3-Hydroxyisobutyryl-CoA in the cytosol. (S)-3-Hydroxyisobutyryl-CoA hydro-lyase (EC 4.2.1.17), encoded by (GJPNBCKF_01067 or GJPNBCKF_03124) and (GJPNBCKF_03970 or GJPNBCKF_03971).
- (S)-3-Hydroxyhexadecanoyl-CoA <=> H2O + (2E)-Hexadecenoyl-CoA in the cytosol. (S)-3-Hydroxyhexadecanoyl-CoA hydro-lyase (EC 4.2.1.17), encoded by (GJPNBCKF_01067 or GJPNBCKF_03124) and (GJPNBCKF_03970 or GJPNBCKF_03971).
- NAD + (S)-3-Hydroxydodecanoyl-CoA <=> H+ + NADH + 3-Oxododecanoyl-CoA in the cytosol. (S)-3-Hydroxydodecanoyl-CoA:NAD+ oxidoreductase (EC 1.1.1.35), encoded by (GJPNBCKF_01067 or GJPNBCKF_03124) and GJPNBCKF_03969.
- NAD + (S)-Hydroxydecanoyl-CoA <=> H+ + NADH + 3-Oxodecanoyl-CoA in the cytosol. (S)-Hydroxydecanoyl-CoA:NAD+ oxidoreductase (EC 1.1.1.35), encoded by (GJPNBCKF_01067 or GJPNBCKF_03124) and GJPNBCKF_03969.
- (S)-Hydroxydecanoyl-CoA <=> H2O + (2E)-Decenoyl-CoA in the cytosol. (S)-Hydroxydecanoyl-CoA hydro-lyase (EC 4.2.1.17), encoded by (GJPNBCKF_01067 or GJPNBCKF_03124) and (GJPNBCKF_03970 or GJPNBCKF_03971).
- NAD + (S)-Hydroxyoctanoyl-CoA <=> H+ + NADH + 3-Oxooctanoyl-CoA in the cytosol. (S)-Hydroxyoctanoyl-CoA:NAD+ oxidoreductase (EC 1.1.1.35), encoded by (GJPNBCKF_01067 or GJPNBCKF_03124) and GJPNBCKF_03969.
- (S)-Hydroxyoctanoyl-CoA <=> H2O + (2E)-Octenoyl-CoA in the cytosol. (S)-Hydroxyoctanoyl-CoA hydro-lyase (EC 4.2.1.17), encoded by (GJPNBCKF_01067 or GJPNBCKF_03124) and (GJPNBCKF_03970 or GJPNBCKF_03971).
- NAD + (S)-Hydroxyhexanoyl-CoA <=> H+ + NADH + 3-Oxohexanoyl-CoA in the cytosol. (S)-Hydroxyhexanoyl-CoA:NAD+ oxidoreductase (EC 1.1.1.35), encoded by (GJPNBCKF_01067 or GJPNBCKF_03124) and GJPNBCKF_03969.
- (S)-Hydroxyhexanoyl-CoA <=> H2O + (2E)-Hexenoyl-CoA in the cytosol. (S)-Hydroxyhexanoyl-CoA hydro-lyase (EC 4.2.1.17), encoded by (GJPNBCKF_01067 or GJPNBCKF_03124) and (GJPNBCKF_03970 or GJPNBCKF_03971).
- H2O + cis-2-Methyl-5-isopropylhexa-2,5-dienoyl-CoA <=> 3-Hydroxy-2,6-dimethyl-5-methylene-heptanoyl-CoA in the cytosol. cis-2-Methyl-5-isopropylhexa-2,5-dienoyl-CoA hydro-lyase (EC 4.2.1.17), encoded by (GJPNBCKF_01067 or GJPNBCKF_03124) and (GJPNBCKF_03970 or GJPNBCKF_03971).
- H2O + trans-2-Methyl-5-isopropylhexa-2,5-dienoyl-CoA <=> 3-Hydroxy-2,6-dimethyl-5-methylene-heptanoyl-CoA in the cytosol. trans-2-Methyl-5-isopropylhexa-2,5-dienoyl-CoA hydro-lyase (EC 4.2.1.17), encoded by (GJPNBCKF_01067 or GJPNBCKF_03124) and (GJPNBCKF_03970 or GJPNBCKF_03971).
- H2O + 5-Carboxy-2-pentenoyl-CoA <=> H+ + (3S)-3-Hydroxyadipyl-CoA in the cytosol. (3S)-3-hydroxyacyl-CoA hydro-lyase (EC 4.2.1.17), encoded by (GJPNBCKF_01067 or GJPNBCKF_03124) and (GJPNBCKF_03970 or GJPNBCKF_03971).
- NAD + (S)-3-Hydroxyacyl-CoA <=> H+ + NADH + 3-Oxoacyl-CoA in the cytosol. (3S)-3-Hydroxyacyl-CoA:NAD+ oxidoreductase (EC 1.1.1.35), encoded by (GJPNBCKF_01067 or GJPNBCKF_03124) and GJPNBCKF_03969.
- (S)-3-Hydroxyacyl-CoA <=> H2O + trans-2-Enoyl-CoA in the cytosol. (3S)-3-Hydroxyacyl-CoA hydro-lyase (EC 4.2.1.17), encoded by (GJPNBCKF_01067 or GJPNBCKF_03124) and (GJPNBCKF_03970 or GJPNBCKF_03971).
- (R)-3-Hydroxyacyl-CoA <=> H2O + cis-2,3-Dehydroacyl-CoA in the cytosol. (3R)-3-Hydroxyacyl-CoA hydro-lyase (EC 4.2.1.17), encoded by (GJPNBCKF_01067 or GJPNBCKF_03124) and (GJPNBCKF_03970 or GJPNBCKF_03971).
- H+ + NADH + 3-Oxotetradecanoyl-CoA => NAD + (S)-3-Hydroxytetradecanoyl-CoA in the cytosol. (S)-3-Hydroxytetradecanoyl-CoA:NAD+ oxidoreductase (EC 1.1.1.35), encoded by (GJPNBCKF_01067 or GJPNBCKF_03124) and GJPNBCKF_03969.
- (S)-3-Hydroxytetradecanoyl-CoA <=> H2O + (2E)-Tetradecenoyl-CoA in the cytosol. (S)-3-Hydroxytetradecanoyl-CoA hydro-lyase (EC 4.2.1.17), encoded by (GJPNBCKF_01067 or GJPNBCKF_03124) and (GJPNBCKF_03970 or GJPNBCKF_03971).
- 3-Hydroxy-OPC8-CoA <=> H2O + trans-2-Enoyl-OPC8-CoA in the cytosol. rxn07679 (EC 4.2.1.17), encoded by (GJPNBCKF_01067 or GJPNBCKF_03124) and (GJPNBCKF_03970 or GJPNBCKF_03971).
- NAD + 3-Hydroxy-OPC8-CoA <=> H+ + NADH + 3-Oxo-OPC8-CoA in the cytosol. rxn07680 (EC 1.1.1.35), encoded by (GJPNBCKF_01067 or GJPNBCKF_03124) and GJPNBCKF_03969.
- 3-Hydroxy-OPC6-CoA <=> H2O + trans-2-Enoyl-OPC6-CoA in the cytosol. rxn07683 (EC 4.2.1.17), encoded by (GJPNBCKF_01067 or GJPNBCKF_03124) and (GJPNBCKF_03970 or GJPNBCKF_03971).
- NAD + 3-Hydroxy-OPC6-CoA <=> H+ + NADH + 3-Oxo-OPC6-CoA in the cytosol. rxn07684 (EC 1.1.1.35), encoded by (GJPNBCKF_01067 or GJPNBCKF_03124) and GJPNBCKF_03969.
- 3-Hydroxy-OPC4-CoA <=> H2O + trans-2-Enoyl-OPC4-CoA in the cytosol. rxn07687 (EC 4.2.1.17), encoded by (GJPNBCKF_01067 or GJPNBCKF_03124) and (GJPNBCKF_03970 or GJPNBCKF_03971).
- NAD + 3-Hydroxy-OPC4-CoA <=> H+ + NADH + 3-Oxo-OPC4-CoA in the cytosol. rxn07688 (EC 1.1.1.35), encoded by (GJPNBCKF_01067 or GJPNBCKF_03124) and GJPNBCKF_03969.
- NAD + (6Z,9Z,12Z,15Z,18Z,21Z)-3-Hydroxytetracosahexa-6,9,12,15,18,21- enoyl-CoA <=> H+ + NADH + (6Z,9Z,12Z,15Z,18Z,21Z)-3-Oxotetracosahexa-6,9,12,15,18,21-enoyl-CoA in the cytosol. rxn07726 (EC 1.1.1.35, 1.1.1.211), encoded by (GJPNBCKF_01067 or GJPNBCKF_03124) and GJPNBCKF_03969.
- NAD + (6Z,9Z,12Z,15Z,18Z)-3-Hydroxytetracosapenta-6,9,12,15,18-enoyl-CoA <=> H+ + NADH + (6Z,9Z,12Z,15Z,18Z)-3-Oxotetracosapenta-6,9,12,15,18-enoyl-CoA in the cytosol. rxn07742 (EC 1.1.1.35, 1.1.1.211), encoded by (GJPNBCKF_01067 or GJPNBCKF_03124) and GJPNBCKF_03969.
- H2O + (2E)-5-Methylhexa-2,4-dienoyl-CoA <=> 3-Hydroxy-5-methylhex-4-enoyl-CoA in the cytosol. 3-hydroxy-5-methylhex-4-enoyl-CoA hydro-lyase (EC 4.2.1.17), encoded by (GJPNBCKF_01067 or GJPNBCKF_03124) and (GJPNBCKF_03970 or GJPNBCKF_03971).
- (S)-3-Hydroxyoctadecanoyl-CoA <=> H2O + (2E)-Octadecenoyl-CoA in the cytosol. 3-hydroxyacyl-CoA dehydratase (3-hydroxyoctadecanoyl-CoA) (EC 4.2.1.17), encoded by (GJPNBCKF_01067 or GJPNBCKF_03124) and (GJPNBCKF_03970 or GJPNBCKF_03971).
- H2O + H+ + Methacrylyl-CoA <=> 3-Hydroxyisobutyryl-CoA in the cytosol. Enoyl-CoA hydratase (EC 4.2.1.17), encoded by (GJPNBCKF_01067 or GJPNBCKF_03124) and (GJPNBCKF_03970 or GJPNBCKF_03971).